Alanine and Aspartate Metabolism in an organism or community that the file does not name
Subsystem of P2_A4 (Mvgnu/glyclact), a genome-scale metabolic model of an organism or community that the file does not name. It holds 8 reactions and 16 genes.
The model file names no subsystems; reactions are grouped by the subsystem or pathway that their identifiers have in BiGG, VMH, KEGG or MetaCyc, so a group may be only a fragment of its pathway.

1. Alanine racemase (ALAR), EC 5.1.1.1
   L-Alanine <-> D-Alanine  (cytosol)
   Genes: OOCKOHEF_00117 or OOCKOHEF_01005 or OOCKOHEF_02892 or OOCKOHEF_03642

2. D-Amino acid dehydrogenase (DAAD), EC 1.4.99.1
   D-Alanine + FAD + H2O -> FADH2 + Ammonium + Pyruvate  (cytosol)
   Genes: OOCKOHEF_00118

3. L-alanine transaminase (ALATA_L), EC 2.6.1.2
   2-Oxoglutarate + L-Alanine <-> L-Glutamate + Pyruvate  (cytosol)
   Genes: OOCKOHEF_00561 or OOCKOHEF_00618 or OOCKOHEF_02009

4. Aspartate transaminase (ASPTA), EC 2.6.1.1
   2-Oxoglutarate + L-Aspartate <-> L-Glutamate + Oxaloacetate  (cytosol)
   Genes: OOCKOHEF_01421 or OOCKOHEF_02969 or OOCKOHEF_03643

5. L-asparaginase (ASNN), EC 3.5.1.1, 3.5.1.38, 3.5.5.4
   L-Asparagine + H2O -> L-Aspartate + Ammonium  (cytosol)
   Genes: OOCKOHEF_01324 or OOCKOHEF_01631

6. Asparagine synthase (glutamine-hydrolysing) (ASNS1), EC 6.3.5.4
   L-Aspartate + ATP + L-Glutamine + H2O -> AMP + L-Asparagine + L-Glutamate + H+ + Diphosphate  (cytosol)
   Genes: OOCKOHEF_04015

7. Asparagine synthetase (ASNS2), EC 6.3.1.1, 6.3.5.4
   L-Aspartate + ATP + Ammonium -> AMP + L-Asparagine + H+ + Diphosphate  (cytosol)
   Genes: OOCKOHEF_03043 or OOCKOHEF_04015

8. L-aspartase (ASPT), EC 4.3.1.1
   L-Aspartate -> Fumarate + Ammonium  (cytosol)
   Genes: OOCKOHEF_04142